GCA_900106755.1 (dienerlab/2026_strain_course): menaquinol-4 biosynthesis I
Organism: an organism or community that the file does not name
3 reactions and 1 gene.

1. rxn04674 (rxn04674_c0), EC 2.1.1.163
   S-Adenosyl-L-methionine + Demethylphylloquinone → H+ + S-Adenosyl-homocysteine + Vitamin K1  (cytosol)
   Genes: FNNN01000028_1_14

2. S-adenosylmethione:2-demthylmenaquinole methyltransferase (menaquinone 8) (rxn08130_c0), EC 2.1.1.163
   S-Adenosyl-L-methionine + 2-Demethylmenaquinol 8 → H+ + S-Adenosyl-homocysteine + Menaquinol 8  (cytosol)
   Genes: FNNN01000028_1_14

3. RXN-9220 (rxn25456_c0), EC 2.1.1.163
   S-Adenosyl-L-methionine + 2-[(2E,6E,10E,14E,18E)-3,7,11,15,19,23-hexamethyltetracosa-2,6,10,14,18,22-hexaen-1-yl]naphthalene-1,4-diol → H+ + S-Adenosyl-homocysteine + Menaquinol6  (cytosol)
   Genes: FNNN01000028_1_14